BPE_RA9 (Devlin-Moyer/macaw): genome-scale metabolic model of an organism or community that the file does not name
File BPE_RA9.mat in the GitHub repository Devlin-Moyer/macaw.
Generated by homology with MetaCyc database

The model has 994 reactions, 1308 metabolites and 1110 genes. Metabolites by compartment: system 1308.

Subsystems (reactions, genes):
- Reactions with no subsystem: 294, 431
- tRNA charging: 19, 20
- palmitate biosynthesis II (bacteria and plants): 15, 9
- Bifidobacterium shunt: 10, 12
- gluconeogenesis I: 9, 11
- glycolysis I (from glucose 6-phosphate): 9, 9
- gluconeogenesis III: 9, 9
- formaldehyde assimilation III (dihydroxyacetone cycle): 9, 8
- 3-hydroxypropanoate/4-hydroxybutanate cycle: 9, 25
- folate transformations II: 9, 9
- methylaspartate cycle: 9, 13
- TCA cycle III (animals): 9, 12
- partial TCA cycle (obligate autotrophs): 9, 12
- mixed acid fermentation: 9, 11
- L-lysine biosynthesis I: 9, 10
- heterolactic fermentation: 8, 9
- glycolysis II (from fructose 6-phosphate): 8, 8
- flavin biosynthesis I (bacteria and plants): 8, 6
- N10-formyl-tetrahydrofolate biosynthesis: 8, 9
- anhydromuropeptides recycling: 8, 9
- superpathway of pyrimidine deoxyribonucleotides de novo biosynthesis (E. coli): 8, 6
- TCA cycle V (2-oxoglutarate:ferredoxin oxidoreductase): 8, 10
- methylerythritol phosphate pathway I: 8, 7
- 3-hydroxypropanoate cycle: 8, 20
- formaldehyde assimilation I (serine pathway): 8, 8
- palmitate biosynthesis I (animals and fungi): 8, 7
- purine nucleobases degradation II (anaerobic): 7, 10
- glycolysis III (from glucose): 7, 7
- Calvin-Benson-Bassham cycle: 7, 6
- molybdenum cofactor biosynthesis: 7, 8
- folate transformations I: 7, 9
- pyrimidine deoxyribonucleotides de novo biosynthesis I: 7, 5
- TCA cycle II (plants and fungi): 7, 10
- TCA cycle I (prokaryotic): 7, 10
- TCA cycle IV (2-oxoglutarate decarboxylase): 7, 8
- Rubisco shunt: 7, 6
- glyoxylate assimilation: 7, 19
- methylerythritol phosphate pathway II: 7, 6
- gluconeogenesis II (Methanobacterium thermoautotrophicum): 7, 7
- reductive TCA cycle I: 7, 9
- palmitoleate biosynthesis I (from (5Z)-dodec-5-enoate): 7, 10
- flavin biosynthesis III (fungi): 6, 5
- ubiquinol-8 biosynthesis (prokaryotic): 6, 5
- L-arginine biosynthesis II (acetyl cycle): 6, 8
- fatty acid beta-oxidation VI (peroxisome): 6, 5
- pyrimidine deoxyribonucleotides de novo biosynthesis III: 6, 4
- L-tryptophan biosynthesis: 6, 7
- lipid IVA biosynthesis: 6, 6
- TCA cycle VII (acetate-producers): 6, 8
- glyoxylate cycle: 6, 7
- L-isoleucine biosynthesis II: 6, 18
- reductive TCA cycle II: 6, 8
- UDP-N-acetylmuramoyl-pentapeptide biosynthesis I (meso-diaminopimelate containing): 6, 6
- L-lysine biosynthesis VI: 6, 7
- L-lysine biosynthesis II: 6, 7
- 8-amino-7-oxononanoate biosynthesis I: 6, 9
- glycerol degradation to butanol: 5, 5
- superpathway of glucose and xylose degradation: 5, 6
- glycolysis IV (plant cytosol): 5, 5
- L-glutamate degradation V (via hydroxyglutarate): 5, 10
- pyruvate fermentation to hexanol (engineered): 5, 7
- pyruvate fermentation to butanoate: 5, 10
- L-citrulline biosynthesis: 5, 6
- L-leucine degradation I: 5, 13
- L-histidine biosynthesis: 5, 5
- L-arginine biosynthesis III (via N-acetyl-L-citrulline): 5, 7
- UDP-N-acetyl-D-glucosamine biosynthesis I: 5, 4
- pyrimidine deoxyribonucleotides biosynthesis from CTP: 5, 4
- pyrimidine deoxyribonucleotides de novo biosynthesis IV: 5, 4
- 4-amino-2-methyl-5-diphosphomethylpyrimidine biosynthesis (yeast): 5, 4
- pyridoxal 5'-phosphate salvage II (plants): 5, 2
- pyridoxal 5'-phosphate salvage I: 5, 2
- alcaligin biosynthesis: 5, 5
- inosine-5'-phosphate biosynthesis II: 5, 5
- anaerobic energy metabolism (invertebrates, cytosol): 5, 6
- C4 photosynthetic carbon assimilation cycle, PEPCK type: 5, 7
- ppGpp biosynthesis: 5, 3
- ethylene biosynthesis V (engineered): 5, 6
- TCA cycle VIII (helicobacter): 5, 6
- pentose phosphate pathway (non-oxidative branch): 5, 4
- formaldehyde assimilation II (RuMP Cycle): 5, 4
- L-isoleucine biosynthesis I (from threonine): 5, 18
- pyridoxal 5'-phosphate biosynthesis I: 5, 5
- UMP biosynthesis I: 5, 8
- phenylacetate degradation I (aerobic): 5, 10
- C4 photosynthetic carbon assimilation cycle, NAD-ME type: 5, 5
- nicotinate degradation I: 5, 10
- tetrapyrrole biosynthesis I (from glutamate): 5, 5
- pyrimidine deoxyribonucleotides de novo biosynthesis II: 5, 5
- UDP-N-acetylmuramoyl-pentapeptide biosynthesis II (lysine-containing): 5, 5
- superpathway of 5-aminoimidazole ribonucleotide biosynthesis: 5, 5
- 5-aminoimidazole ribonucleotide biosynthesis II: 5, 5
- L-arginine biosynthesis IV (archaebacteria): 5, 6
- L-lysine biosynthesis III: 5, 6
- cis-vaccenate biosynthesis: 5, 11
- sucrose biosynthesis I (from photosynthesis): 4, 5
- 1-butanol autotrophic biosynthesis (engineered): 4, 7
- pyruvate fermentation to butanol I: 4, 9
- L-Ndelta-acetylornithine biosynthesis: 4, 5
- L-proline biosynthesis III: 4, 5
- 2-methylcitrate cycle I: 4, 5
- L-valine degradation I: 4, 7
- L-valine biosynthesis: 4, 16
- ubiquinol-8 biosynthesis (eukaryotic): 4, 4
- chorismate biosynthesis from 3-dehydroquinate: 4, 4
- norspermidine biosynthesis: 4, 4
- siroheme biosynthesis: 4, 1
- fatty acid beta-oxidation (peroxisome, yeast): 4, 4
- fatty acid beta-oxidation II (peroxisome): 4, 4
- pyrimidine deoxyribonucleotide phosphorylation: 4, 3
- inosine-5'-phosphate biosynthesis I: 4, 3
- reductive acetyl coenzyme A pathway I (homoacetogenic bacteria): 4, 4
- L-isoleucine biosynthesis IV: 4, 16
- L-leucine biosynthesis: 4, 10
- fatty acid beta-oxidation I: 4, 4
- L-glutamine biosynthesis III: 4, 5
- itaconate biosynthesis: 4, 6
- L-isoleucine biosynthesis III: 4, 16
- flavin biosynthesis II (archaea): 4, 5
- UDP-2,3-diacetamido-2,3-dideoxy-alpha-D-mannuronate biosynthesis: 4, 5
- nicotine degradation I (pyridine pathway): 4, 5
- thiazole biosynthesis I (facultative anaerobic bacteria): 4, 3
- guanosine ribonucleotides de novo biosynthesis: 4, 4
- L-tyrosine degradation I: 4, 4
- glycolysis V (Pyrococcus): 4, 4
- urea cycle: 4, 4
- incomplete reductive TCA cycle: 4, 5
- cholesterol degradation to androstenedione II (cholesterol dehydrogenase): 4, 8
- anaerobic energy metabolism (invertebrates, mitochondrial): 4, 7
- type I lipoteichoic acid biosynthesis (S. aureus): 4, 4
- UMP biosynthesis II: 4, 7
- UMP biosynthesis III: 4, 7
- L-arginine biosynthesis I (via L-ornithine): 4, 5
- ADP-L-glycero-beta-D-manno-heptose biosynthesis: 4, 4
- nicotine degradation III (VPP pathway): 4, 8
- nicotine degradation II (pyrrolidine pathway): 4, 8
- (5Z)-dodec-5-enoate biosynthesis I: 4, 9
- 5-aminoimidazole ribonucleotide biosynthesis I: 4, 4
- coenzyme A biosynthesis I (prokaryotic): 4, 3
- octanoyl-[acyl-carrier protein] biosynthesis (mitochondria, yeast): 4, 12
- adenosine ribonucleotides de novo biosynthesis: 4, 9
- purine nucleobases degradation I (anaerobic): 4, 7
- glycine betaine degradation I: 3, 5
- CMP-3-deoxy-D-manno-octulosonate biosynthesis: 3, 3
- crotonate fermentation (to acetate and cyclohexane carboxylate): 3, 7
- methyl tert-butyl ether degradation: 3, 5
- glutaryl-CoA degradation: 3, 7
- (R)- and (S)-3-hydroxybutanoate biosynthesis (engineered): 3, 8
- pyruvate fermentation to butanol II (engineered): 3, 7
- L-ornithine biosynthesis II: 3, 4
- L-arginine degradation I (arginase pathway): 3, 5
- L-arginine degradation VI (arginase 2 pathway): 3, 4
- L-proline biosynthesis II (from arginine): 3, 4
- 2-methylcitrate cycle II: 3, 4
- cob(II)yrinate a,c-diamide biosynthesis II (late cobalt incorporation): 3, 3
- crotonyl-CoA/ethylmalonyl-CoA/hydroxybutyryl-CoA cycle (engineered): 3, 4
- fatty acid beta-oxidation V (unsaturated, odd number, di-isomerase-dependent): 3, 2
- L-serine biosynthesis: 3, 3
- L-methionine biosynthesis I: 3, 4
- L-ornithine biosynthesis I: 3, 5
- UDP-N-acetyl-D-galactosamine biosynthesis II: 3, 4
- S-adenosyl-L-methionine cycle II: 3, 3
- ectoine biosynthesis: 3, 3
- photorespiration: 3, 4
- tetrahydrofolate biosynthesis: 3, 3
- methyl ketone biosynthesis (engineered): 3, 2
- inosine-5'-phosphate biosynthesis III: 3, 3
- superpathway of heme b biosynthesis from uroporphyrinogen-III: 3, 3
- heme b biosynthesis II (anaerobic): 3, 3
- heme b biosynthesis I (aerobic): 3, 3
- queuosine biosynthesis: 3, 3
- 3-methylbutanol biosynthesis (engineered): 3, 5
- factor 430 biosynthesis: 3, 1
- cob(II)yrinate a,c-diamide biosynthesis I (early cobalt insertion): 3, 1
- C4 photosynthetic carbon assimilation cycle, NADP-ME type: 3, 5
- ethylmalonyl-CoA pathway: 3, 8
- acetyl-CoA fermentation to butanoate II: 3, 9
- L-lysine fermentation to acetate and butanoate: 3, 7
- chitin degradation to ethanol: 3, 3
- ethanol degradation IV: 3, 3
- ethanol degradation II: 3, 3
- thiazole biosynthesis II (aerobic bacteria): 3, 3
- aerobic respiration I (cytochrome c): 3, 14
- aerobic respiration II (cytochrome c) (yeast): 3, 6
- methylglyoxal degradation I: 3, 4
- pyruvate fermentation to isobutanol (engineered): 3, 12
- pentose phosphate pathway (partial): 3, 2
- L-phenylalanine biosynthesis I: 3, 2
- L-phenylalanine biosynthesis III (cytosolic, plants): 3, 3
- nicotinate degradation III: 3, 4
- L-lysine degradation V: 3, 11
- bacilysin biosynthesis: 3, 2
- 5-nitroanthranilate degradation: 3, 3
- glycolate and glyoxylate degradation I: 3, 5
- Entner-Doudoroff pathway II (non-phosphorylative): 3, 3
- 3,3'-dithiodipropanoate degradation: 3, 5
- photosynthetic 3-hydroxybutanoate biosynthesis (engineered): 3, 5
- pyruvate decarboxylation to acetyl CoA: 3, 4
- gallate degradation III (anaerobic): 3, 7
- unsaturated, even numbered fatty acid beta-oxidation: 3, 3
- dTDP-L-rhamnose biosynthesis I: 3, 3
- jasmonic acid biosynthesis: 3, 1
- spermidine biosynthesis II: 3, 3
- purine deoxyribonucleosides salvage: 3, 2
- sucrose biosynthesis II: 3, 4
- sucrose degradation II (sucrose synthase): 3, 4
- cholesterol degradation to androstenedione I (cholesterol oxidase): 3, 6
- fatty acid elongation -- saturated: 3, 9
- stellatic acid biosynthesis: 3, 1
- coenzyme A biosynthesis II (eukaryotic): 3, 3
- fatty acid biosynthesis initiation I: 3, 4
- L-proline biosynthesis I: 3, 3
- superpathway of fermentation (Chlamydomonas reinhardtii): 3, 4
- L-tryptophan degradation XI (mammalian, via kynurenine): 3, 3
- L-tryptophan degradation I (via anthranilate): 3, 3
- (5Z)-dodec-5-enoate biosynthesis II: 3, 9
- androstenedione degradation: 3, 4
- UTP and CTP de novo biosynthesis: 3, 3
- flavin biosynthesis IV (mammalian): 2, 1
- CMP-8-amino-3,8-dideoxy-D-manno-octulosonate biosynthesis: 2, 2
- 8-amino-7-oxononanoate biosynthesis III: 2, 3
- bile acid biosynthesis, neutral pathway: 2, 2
- 2-methylpropene degradation: 2, 4
- L-ornithine degradation II (Stickland reaction): 2, 3
- L-alanine biosynthesis I: 2, 6
- L-methionine biosynthesis III: 2, 2
- phosphopantothenate biosynthesis I: 2, 2
- ketogenesis: 2, 6
- 3-oxoadipate degradation: 2, 5
- UDP-N-acetyl-D-glucosamine biosynthesis II: 2, 2
- L-methionine biosynthesis II: 2, 3
- L-arginine degradation IX (arginine:pyruvate transaminase pathway): 2, 2
- L-arginine degradation VIII (arginine oxidase pathway): 2, 2
- trans-zeatin biosynthesis: 2, 1
- cis-genanyl-CoA degradation: 2, 3
- glycerophosphodiester degradation: 2, 2
- D-arabinose degradation III: 2, 3
- putrebactin biosynthesis: 2, 2
- formate assimilation into 5,10-methylenetetrahydrofolate: 2, 2
- polymyxin resistance: 2, 2
- 4-hydroxy-2(1H)-quinolone biosynthesis: 2, 4
- 2-heptyl-3-hydroxy-4(1H)-quinolone biosynthesis: 2, 4
- beta-alanine biosynthesis II: 2, 9
- L-alanine degradation I: 2, 5
- glyphosate degradation III: 2, 2
- aminomethylphosphonate degradation: 2, 2
- proline to cytochrome bo oxidase electron transfer: 2, 7
- polyhydroxybutanoate biosynthesis: 2, 7
- ketolysis: 2, 4
- peptidoglycan maturation (meso-diaminopimelate containing): 2, 2
- ethanol degradation III: 2, 2
- L-lysine biosynthesis V: 2, 8
- hypotaurine degradation: 2, 2
- CMP phosphorylation: 2, 2
- L-isoleucine degradation I: 2, 5
- glycerol degradation I: 2, 2
- NAD salvage pathway I: 2, 2
- pyridine nucleotide cycling (plants): 2, 2
- aerobic respiration III (alternative oxidase pathway): 2, 11
- Fe(II) oxidation: 2, 11
- NADH to cytochrome bo oxidase electron transfer I: 2, 15
- NADH to cytochrome bd oxidase electron transfer I: 2, 11
- NAD/NADH phosphorylation and dephosphorylation: 2, 10
- D-lactate to cytochrome bo oxidase electron transfer: 2, 7
- NADH to cytochrome bo oxidase electron transfer II: 2, 7
- succinate to cytochrome bo oxidase electron transfer: 2, 8
- 2-chloroacrylate degradation I: 2, 3
- succinate to cytochrome bd oxidase electron transfer: 2, 4
- NADH to cytochrome bd oxidase electron transfer II: 2, 3
- NAD/NADP-NADH/NADPH mitochondrial interconversion (yeast): 2, 2
- candicidin biosynthesis: 2, 3
- nitroglycerin degradation: 2, 1
- CDP-diacylglycerol biosynthesis III: 2, 2
- L-tyrosine biosynthesis I: 2, 2
- 4-hydroxybenzoate biosynthesis I (eukaryotes): 2, 2
- L-tyrosine biosynthesis II: 2, 2
- NAD phosphorylation and dephosphorylation: 2, 2
- NAD phosphorylation and transhydrogenation: 2, 2
- 4-ethylphenol degradation (anaerobic): 2, 2
- CO2 fixation into oxaloacetate (anaplerotic): 2, 2
- N-end rule pathway II (prokaryotic): 2, 1
- L-aspartate degradation II: 2, 2
- L-lysine degradation II (L-pipecolate pathway): 2, 9
- putrescine biosynthesis IV: 2, 2
- NAD biosynthesis from 2-amino-3-carboxymuconate semialdehyde: 2, 2
- NAD biosynthesis I (from aspartate): 2, 2
- Methanobacterium thermoautotrophicum biosynthetic metabolism: 2, 2
- gentisate degradation I: 2, 2
- L-glutamate degradation IV: 2, 4
- neurosporene biosynthesis: 2, 1
- trans-lycopene biosynthesis II (plants): 2, 1
- di-trans,poly-cis-undecaprenyl phosphate biosynthesis: 2, 2
- D-glucarate degradation I: 2, 2
- D-galactarate degradation I: 2, 2
- teichuronic acid biosynthesis (B. subtilis 168): 2, 3
- homotaurine degradation: 2, 4
- cyclohexanol degradation: 2, 2
- 4-aminobutanoate degradation III: 2, 4
- bis(guanylyl molybdenum cofactor) biosynthesis: 2, 1
- NAD salvage pathway II: 2, 2
- pyruvate fermentation to acetate V: 2, 5
- pyruvate fermentation to (S)-acetoin: 2, 11
- L-methionine degradation I (to L-homocysteine): 2, 2
- superpathway of glyoxylate cycle and fatty acid degradation: 2, 2
- pyruvate fermentation to propanoate I: 2, 2
- pyruvate fermentation to acetate II: 2, 5
- L-cysteine biosynthesis I: 2, 2
- poly(ribitol phosphate) wall teichoic acid biosynthesis II (S. aureus): 2, 2
- poly(glycerol phosphate) wall teichoic acid biosynthesis: 2, 2
- docosahexaenoate biosynthesis III (6-desaturase, mammals): 2, 1
- (4Z,7Z,10Z,13Z,16Z)-docosa-4,7,10,13,16-pentaenoate biosynthesis (6-desaturase): 2, 1
- phosphinothricin tripeptide biosynthesis: 2, 2
- reactive oxygen species degradation: 2, 4
- superoxide radicals degradation: 2, 4
- thiamine salvage IV (yeast): 2, 2
- hydroxymethylpyrimidine salvage: 2, 2
- thiamine formation from pyrithiamine and oxythiamine (yeast): 2, 2
- grixazone biosynthesis: 2, 2
- L-homoserine biosynthesis: 2, 2
- phytate degradation I: 2, 2
- UDP-N-acetyl-alpha-D-galactosaminuronate biosynthesis: 2, 4
- L-arabinose degradation IV: 2, 2
- xylose degradation IV: 2, 2
- glycolate and glyoxylate degradation II: 2, 4
- starch biosynthesis: 2, 3
- sucrose degradation IV (sucrose phosphorylase): 2, 3
- UDP-alpha-D-glucose biosynthesis I: 2, 3
- peptidoglycan biosynthesis I (meso-diaminopimelate containing): 2, 2
- 2,4-dinitrotoluene degradation: 2, 2
- GDP-mannose biosynthesis: 2, 3
- Kdo transfer to lipid IVA I: 2, 1
- methyl phomopsenoate biosynthesis: 2, 1
- lyngbyatoxin biosynthesis: 2, 3
- ethylene biosynthesis III (microbes): 2, 5
- benzoyl-CoA degradation III (anaerobic): 2, 3
- gamma-glutamyl cycle: 2, 4
- nitric oxide biosynthesis II (mammals): 2, 2
- lipoate biosynthesis and incorporation I: 2, 2
- trans, trans-farnesyl diphosphate biosynthesis: 2, 1
- all-trans-farnesol biosynthesis: 2, 1
- bisabolene biosynthesis (engineered): 2, 1
- Entner-Doudoroff pathway III (semi-phosphorylative): 2, 2
- 4-amino-2-methyl-5-diphosphomethylpyrimidine biosynthesis: 2, 2
- biotin-carboxyl carrier protein assembly: 2, 3
- 3,8-divinyl-chlorophyllide a biosynthesis I (aerobic, light-dependent): 2, 2
- 3,8-divinyl-chlorophyllide a biosynthesis III (aerobic, light independent): 2, 2
- 3,8-divinyl-chlorophyllide a biosynthesis II (anaerobic): 2, 2
- acetylene degradation: 2, 3
- nicotinate degradation II: 2, 4
- aromatic biogenic amine degradation (bacteria): 2, 1
- glycine cleavage: 2, 2
- superpathway of fatty acid biosynthesis initiation (E. coli): 2, 5
- fatty acid biosynthesis initiation II: 2, 5
- 5-hydroxymethylfurfural degradation: 2, 2
- sulfate reduction II (assimilatory): 2, 2
- 2-oxoglutarate decarboxylation to succinyl-CoA: 2, 2
- coenzyme M biosynthesis I: 2, 2
- 4-aminobutanoate degradation V: 2, 4
- succinate fermentation to butanoate: 2, 3
- mycolate biosynthesis: 2, 2
- cyanurate degradation: 2, 2
- 3,3'-thiodipropanoate degradation: 2, 9
- biotin biosynthesis from 8-amino-7-oxononanoate I: 2, 2
- formaldehyde oxidation II (glutathione-dependent): 2, 2
- propanoyl-CoA degradation II: 2, 9
- CMP-legionaminate biosynthesis I: 2, 2
- sitosterol degradation to androstenedione: 2, 5
- cardiolipin biosynthesis I: 2, 5
- 3-hydroxy-4-methyl-anthranilate biosynthesis II: 2, 2
- 3-hydroxy-4-methyl-anthranilate biosynthesis I: 2, 2
- L-tryptophan degradation to 2-amino-3-carboxymuconate semialdehyde: 2, 2
- iso-bile acids biosynthesis II: 2, 1
- toluene degradation to benzoyl-CoA (anaerobic): 2, 4
- dTDP-L-daunosamine biosynthesis: 2, 2
- dTDP-4-O-demethyl-beta-L-noviose biosynthesis: 2, 2
- 3-dehydroquinate biosynthesis I: 2, 2
- 2-acetamido-4-amino-2,4,6-trideoxy-alpha-D-galactosyl-diphospho-ditrans,octacis-undecaprenol biosynthesis: 2, 2
- urea degradation I: 2, 1
- L-ascorbate biosynthesis VI (engineered pathway): 2, 3
- cardiolipin biosynthesis III: 2, 2
- tetrapyrrole biosynthesis II (from glycine): 2, 2
- L-serine degradation: 1, 2
- roseoflavin biosynthesis: 1, 1
- 5,6-dimethylbenzimidazole biosynthesis I (aerobic): 1, 1
- diethylphosphate degradation: 1, 1
- protocatechuate degradation II (ortho-cleavage pathway): 1, 1
- catechol degradation to beta-ketoadipate: 1, 1
- L-valine degradation II: 1, 4
- N6-L-threonylcarbamoyladenosine37-modified tRNA biosynthesis: 1, 2
- 4-nitrophenol degradation II: 1, 1
- 2,4,5-trichlorophenoxyacetate degradation: 1, 1
- L-methionine salvage from L-homocysteine: 1, 1
- dapdiamides biosynthesis: 1, 1
- mevalonate degradation: 1, 3
- trans-4-hydroxy-L-proline degradation I: 1, 1
- (S,S)-butanediol degradation: 1, 2
- (S,S)-butanediol biosynthesis: 1, 2
- fumigaclavine biosynthesis: 1, 1
- sulfur reduction I: 1, 1
- 4-toluenesulfonate degradation I: 1, 1
- S-adenosyl-L-methionine cycle I: 1, 1
- L-arginine degradation XII: 1, 1
- L-arginine degradation X (arginine monooxygenase pathway): 1, 1
- terephthalate degradation: 1, 1
- octaprenyl diphosphate biosynthesis: 1, 1
- nitrilotriacetate degradation: 1, 1
- aurachin A, B, C and D biosynthesis: 1, 1
- aurachin RE biosynthesis: 1, 1
- anthranilate degradation II (aerobic): 1, 1
- anthranilate degradation III (anaerobic): 1, 1
- oleandomycin activation/inactivation: 1, 3
- betalamic acid biosynthesis: 1, 1
- adenine and adenosine salvage I: 1, 1
- adenine salvage: 1, 1
- adenine and adenosine salvage II: 1, 1
- protein N-glycosylation (bacterial): 1, 2
- acrylate degradation: 1, 1
- pyrimidine nucleobases salvage I: 1, 1
- mevalonate pathway III (archaea): 1, 3
- mevalonate pathway I: 1, 3
- isoprene biosynthesis II (engineered): 1, 3
- isopropanol biosynthesis (engineered): 1, 3
- pyruvate fermentation to acetone: 1, 3
- mevalonate pathway II (archaea): 1, 3
- acetoacetate degradation (to acetyl CoA): 1, 3
- NADH repair: 1, 1
- hopanoid biosynthesis (bacteria): 1, 1
- L-asparagine biosynthesis III (tRNA-dependent): 1, 5
- hypoglycin biosynthesis: 1, 2
- L-threonine degradation I: 1, 2
- acetate conversion to acetyl-CoA: 1, 1
- FR-900098 and FR-33289 antibiotics biosynthesis: 1, 1
- L-isoleucine biosynthesis V: 1, 4
- L-isoleucine degradation II: 1, 4
- S-methyl-5-thio-alpha-D-ribose 1-phosphate degradation: 1, 1
- muropeptide degradation: 1, 2
- glycerol-3-phosphate shuttle: 1, 1
- arsenite oxidation I (respiratory): 1, 3
- glycerol-3-phosphate to cytochrome bo oxidase electron transfer: 1, 6
- pyruvate to cytochrome bo oxidase electron transfer: 1, 6
- thiosulfate oxidation I (to tetrathionate): 1, 1
- nitrate reduction VIIIb (dissimilatory): 1, 1
- pyruvate to cytochrome bd oxidase electron transfer: 1, 2
- adenosine nucleotides degradation III: 1, 1
- L-alanine biosynthesis III: 1, 1
- CDP-diacylglycerol biosynthesis II: 1, 1
- CDP-diacylglycerol biosynthesis I: 1, 1
- p-cymene degradation to p-cumate: 1, 1
- 2-aminoethylphosphonate degradation I: 1, 1
- atromentin biosynthesis: 1, 1
- L-tyrosine degradation IV (to 4-methylphenol): 1, 1
- L-tyrosine degradation III: 1, 1
- (S)-reticuline biosynthesis I: 1, 1
- 4-hydroxyphenylpyruvate biosynthesis: 1, 1
- rosmarinic acid biosynthesis I: 1, 1
- L-tyrosine degradation II: 1, 1
- sucrose degradation V (sucrose alpha-glucosidase): 1, 1
- 1,4-dihydroxy-2-naphthoate biosynthesis: 1, 1
- cyanate degradation: 1, 1
- L-aspartate degradation I: 1, 1
- L-asparagine degradation III (mammalian): 1, 1
- L-aspartate biosynthesis: 1, 1
- L-glutamate degradation II: 1, 1
- L-histidine degradation II: 1, 1
- L-pipecolate biosynthesis: 1, 2
- L-arginine degradation VII (arginase 3 pathway): 1, 1
- superpathway of nicotine biosynthesis: 1, 1
- nicotine biosynthesis: 1, 1
- 4-aminobutanoate degradation IV: 1, 2
- L-methionine degradation II: 1, 1
- 2-amino-3-hydroxycyclopent-2-enone biosynthesis: 1, 1
- trans-lycopene biosynthesis I (bacteria): 1, 1
- 2-O-alpha-mannosyl-D-glycerate degradation: 1, 1
- UDP-N-acetyl-D-galactosamine biosynthesis I: 1, 2
- L-phenylalanine degradation III: 1, 1
- L-phenylalanine degradation II (anaerobic): 1, 1
- 4-aminobenzoate biosynthesis: 1, 1
- nylon-6 oligomer degradation: 1, 1
- trehalose biosynthesis V: 1, 1
- ectoine degradation: 1, 1
- L-homocysteine biosynthesis: 1, 1
- pyruvate fermentation to acetate VI: 1, 2
- putrescine degradation II: 1, 3
- jadomycin biosynthesis: 1, 1
- limonene degradation III (to perillate): 1, 3
- plastoquinol-9 biosynthesis I: 1, 1
- vitamin E biosynthesis (tocopherols): 1, 1
- 2'-deoxymugineic acid phytosiderophore biosynthesis: 1, 1
- S-adenosyl-L-methionine biosynthesis: 1, 1
- ethylene biosynthesis I (plants): 1, 1
- ethylene glycol degradation: 1, 1
- citronellol degradation: 1, 1
- nitrate reduction V (assimilatory): 1, 2
- nitrate reduction VI (assimilatory): 1, 2
- L-glutamate biosynthesis III: 1, 2
- gallate degradation II: 1, 1
- gallate degradation I: 1, 1
- methylgallate degradation: 1, 1
- protocatechuate degradation I (meta-cleavage pathway): 1, 1
- menaquinol-8 biosynthesis: 1, 1
- superpathway of glycolysis, pyruvate dehydrogenase, TCA, and glyoxylate bypass: 1, 3
- type IV lipoteichoic acid biosynthesis (S. pneumoniae): 1, 1
- poly(ribitol phosphate) wall teichoic acid biosynthesis I (B. subtilis): 1, 1
- D-malate degradation: 1, 1
- homocysteine and cysteine interconversion: 1, 2
- 2,4-dichlorophenoxyacetate  degradation: 1, 1
- phosalacine biosynthesis: 1, 1
- methanol oxidation to formaldehyde IV: 1, 1
- 3-hydroxy-L-homotyrosine biosynthesis: 1, 1
- 4-sulfocatechol degradation: 1, 1
- gallate biosynthesis: 1, 1
- quinate degradation II: 1, 1
- quinate degradation I: 1, 1
- guanosine deoxyribonucleotides de novo biosynthesis I: 1, 1
- guanosine deoxyribonucleotides de novo biosynthesis II: 1, 1
- creatinine degradation I: 1, 2
- creatinine degradation II: 1, 2
- folate polyglutamylation: 1, 1
- glycine betaine degradation II (mammalian): 1, 1
- glycine biosynthesis I: 1, 1
- 4-methylcatechol degradation (ortho cleavage): 1, 1
- D-galactose degradation I (Leloir pathway): 1, 2
- glucose and glucose-1-phosphate degradation: 1, 2
- D-galactose degradation V (Leloir pathway): 1, 2
- glycogen degradation II: 1, 2
- streptomycin biosynthesis: 1, 2
- starch degradation III: 1, 2
- starch degradation V: 1, 2
- trehalose degradation V: 1, 2
- glycogen biosynthesis I (from ADP-D-Glucose): 1, 2
- GDP-glucose biosynthesis: 1, 2
- glycogen degradation I: 1, 2
- 1,5-anhydrofructose degradation: 1, 1
- sorbitol biosynthesis I: 1, 1
- formaldehyde oxidation I: 1, 1
- sucrose degradation III (sucrose invertase): 1, 1
- 1,3-propanediol biosynthesis (engineered): 1, 1
- sucrose biosynthesis III: 1, 1
- chitin biosynthesis: 1, 1
- L-proline degradation: 1, 2
- ethylene biosynthesis II (microbes): 1, 2
- Kdo transfer to lipid IVA II: 1, 1
- paspaline biosynthesis: 1, 1
- ophiobolin F biosynthesis: 1, 1
- fusicoccin A biosynthesis: 1, 1
- brassicicene C biosynthesis: 1, 1
- geranylgeranyl diphosphate biosynthesis: 1, 1
- plaunotol biosynthesis: 1, 1
- thiamine salvage II: 1, 1
- thiamine salvage I: 1, 1
- thiamine diphosphate biosynthesis I (E. coli): 1, 1
- thiamine diphosphate biosynthesis II (Bacillus): 1, 1
- cardenolide biosynthesis: 1, 2
- L-threonine biosynthesis: 1, 1
- acyl-CoA hydrolysis: 1, 1
- taurine degradation I: 1, 1
- L-homomethionine biosynthesis: 1, 2
- dimethylsulfoniopropanoate biosynthesis III (algae): 1, 2
- benzoate biosynthesis I (CoA-dependent, beta-oxidative): 1, 1
- salicortin biosynthesis: 1, 1
- anaerobic aromatic compound degradation (Thauera aromatica): 1, 1
- tetrahydroxyxanthone biosynthesis (from benzoate): 1, 1
- benzoate degradation II (aerobic and anaerobic): 1, 1
- (3R)-linalool biosynthesis: 1, 1
- viridicatumtoxin biosynthesis: 1, 1
- ipsdienol biosynthesis: 1, 1
- linalool biosynthesis I: 1, 1
- (3S)-linalool biosynthesis: 1, 1
- geranyl diphosphate biosynthesis: 1, 1
- mono-trans, poly-cis decaprenyl phosphate biosynthesis: 1, 1
- ferrichrome A biosynthesis: 1, 1
- bacterial bioluminescence: 1, 1
- L-cysteine degradation III: 1, 1
- ergothioneine biosynthesis II (fungi): 1, 1
- ergothioneine biosynthesis I (bacteria): 1, 1
- fatty acid biosynthesis (plant mitochondria): 1, 1
- methylglyoxal degradation VI: 1, 1
- glutathione degradation (DUG pathway - yeast): 1, 2
- tetrahydrofolate salvage from 5,10-methenyltetrahydrofolate: 1, 2
- L-histidine degradation III: 1, 2
- trans-cinnamoyl-CoA biosynthesis: 1, 1
- salicylate glucosides biosynthesis II: 1, 1
- salicylate degradation II: 1, 1
- aniline degradation: 1, 1
- L-alanine degradation II (to D-lactate): 1, 1
- L-alanine degradation III: 1, 1
- L-alanine biosynthesis II: 1, 1
- palmitoleate biosynthesis II (plants and bacteria): 1, 1
- pyruvate fermentation to propanoate II (acrylate pathway): 1, 2
- heme b biosynthesis IV (Gram-positive bacteria): 1, 1
- methanogenesis from acetate: 1, 2
- pyruvate fermentation to acetate IV: 1, 2
- acetate formation from acetyl-CoA I: 1, 2
- glutaminyl-tRNAgln biosynthesis via transamidation: 1, 8
- dopamine degradation: 1, 1
- fatty acid biosynthesis initiation III: 1, 4
- L-lysine degradation X: 1, 2
- L-lysine degradation IV: 1, 2
- pyruvate fermentation to (R)-acetoin I: 1, 9
- pyruvate fermentation to  (R)-acetoin II: 1, 9
- pentachlorophenol degradation: 1, 1
- leucine degradation IV: 1, 5
- L-leucine degradation III: 1, 5
- jasmonoyl-L-isoleucine inactivation: 1, 4
- hydrogen production VI: 1, 1
- hydrogen production VIII: 1, 1
- L-glutamate degradation VII (to butanoate): 1, 1
- hydrogen production III: 1, 1
- cyanide detoxification II: 1, 1
- glycine biosynthesis IV: 1, 1
- L-threonine degradation IV: 1, 1
- ubiquinol-10 biosynthesis (eukaryotic): 1, 1
- ubiquinol-10 biosynthesis (prokaryotic): 1, 1
- lipoate biosynthesis and incorporation III (Bacillus): 1, 1
- lipoate biosynthesis and incorporation II: 1, 1
- sulfoacetate degradation: 1, 1
- L-lysine biosynthesis IV: 1, 7
- L-lysine degradation XI (mammalian): 1, 7
- trehalose biosynthesis IV: 1, 1
- acetoin degradation: 1, 2
- sulfate reduction V (dissimilatory, to thiosulfate): 1, 1
- sulfate reduction IV (dissimilatory, to hydrogen sufide)): 1, 1
- sulfate reduction III (assimilatory): 1, 1
- sulfate activation for sulfonation: 1, 1
- sulfite oxidation III: 1, 1
- flavonoid biosynthesis: 1, 1
- 6-gingerol analog biosynthesis (engineered): 1, 1
- phenylpropanoid biosynthesis: 1, 1
- coumarins biosynthesis (engineered): 1, 1
- naringenin biosynthesis (engineered): 1, 1
- 4-coumarate degradation (anaerobic): 1, 1
- umbelliferone biosynthesis: 1, 1
- 4-hydroxybenzoate biosynthesis V: 1, 1
- phaselate biosynthesis: 1, 1
- xanthohumol biosynthesis: 1, 1
- benzoyl-CoA degradation I (aerobic): 1, 1
- DIBOA-glucoside biosynthesis: 1, 1
- myo-inositol degradation I: 1, 1
- putrescine biosynthesis II: 1, 1
- spermidine biosynthesis III: 1, 1
- putrescine biosynthesis I: 1, 1
- arginine dependent acid resistance: 1, 1
- L-arginine degradation IV (arginine decarboxylase/agmatine deiminase pathway): 1, 1
- L-arginine degradation III (arginine decarboxylase/agmatinase pathway): 1, 1
- mandelate degradation I: 1, 2
- [2Fe-2S] iron-sulfur cluster biosynthesis: 1, 1
- D-galactarate degradation II: 1, 2
- D-glucarate degradation II: 1, 2
- D-glucuronate degradation II: 1, 2
- D-galacturonate degradation II: 1, 2
- xylose degradation III: 1, 2
- trans-4-hydroxy-L-proline degradation II: 1, 2
- methylamine degradation II: 1, 1
- heme a biosynthesis: 1, 1
- meso-butanediol biosynthesis I: 1, 2
- Kdo8N transfer to lipid IVA: 1, 1
- L-glutamate degradation VI (to pyruvate): 1, 2
- glycolate and glyoxylate degradation III: 1, 3
- acridone alkaloid biosynthesis: 1, 3
- L-selenocysteine biosynthesis II (archaea and eukaryotes): 1, 1
- L-selenocysteine biosynthesis I (bacteria): 1, 1
- stachyose degradation: 1, 1
- juvenile hormone III biosynthesis I: 1, 1
- thioredoxin pathway: 1, 1
- indole-3-acetate biosynthesis II: 1, 2
- indolmycin biosynthesis: 1, 2
- indole-3-acetate biosynthesis I: 1, 2
- 2-oxoisovalerate decarboxylation to isobutanoyl-CoA: 1, 1
- putrescine degradation V: 1, 1
- UTP and CTP dephosphorylation I: 1, 1
- UTP and CTP dephosphorylation II: 1, 1
- biotin biosynthesis from 8-amino-7-oxononanoate II: 1, 1
- 4-toluenecarboxylate degradation: 1, 1
- carbon tetrachloride degradation II: 1, 1
- fermentation to 2-methylbutanoate: 1, 1
- L-phenylalanine degradation I (aerobic): 1, 1
- UDP-alpha-D-glucuronate biosynthesis (from UDP-glucose): 1, 1
- 3,6-anhydro-alpha-L-galactopyranose degradation: 1, 1
- 4-deoxy-L-threo-hex-4-enopyranuronate degradation: 1, 1
- L-citrulline degradation: 1, 1
- 4-aminobutanoate degradation II: 1, 2
- GABA shunt: 1, 2
- 4-aminobutanoate degradation I: 1, 2
- ornithine lipid biosynthesis: 1, 1
- pyrimidine deoxyribonucleotides dephosphorylation: 1, 1
- L-lactaldehyde degradation (anaerobic): 1, 1
- penicillin G and penicillin V biosynthesis: 1, 3
- phenylacetate degradation II (anaerobic): 1, 3
- L-phenylalanine degradation IV (mammalian, via side chain): 1, 3
- 4-nitrobenzoate degradation: 1, 1
- 4-chloro-2-methylphenoxyacetate degradation: 1, 1
- gamma-resorcylate degradation I: 1, 1
- gamma-resorcylate degradation II: 1, 1
- ubiquinol-9 biosynthesis (prokaryotic): 1, 1
- ubiquinol-9 biosynthesis (eukaryotic): 1, 1
- oleate biosynthesis IV (anaerobic): 1, 1
- inosine 5'-phosphate degradation: 1, 1
- adenosine nucleotides degradation I: 1, 1
- methylthiopropanoate degradation I (cleavage): 1, 1
- 6-hydroxymethyl-dihydropterin diphosphate biosynthesis III (Chlamydia): 1, 1
- 2,5-xylenol and 3,5-xylenol degradation: 1, 2
- rosmarinic acid biosynthesis II: 1, 1
- dTDP-D-ravidosamine and dTDP-4-acetyl-D-ravidosamine biosynthesis: 1, 1
- dTDP-beta-L-digitoxose biosynthesis: 1, 1
- dTDP-D-forosamine biosynthesis: 1, 1
- dTDP-D-olivose, dTDP-D-oliose and dTDP-D-mycarose biosynthesis: 1, 1
- dTDP-L-olivose biosynthesis: 1, 1
- dTDP-L-megosamine biosynthesis: 1, 1
- dTDP-beta-L-4-epi-vancosamine biosynthesis: 1, 1
- dTDP-N-acetylthomosamine biosynthesis: 1, 1
- dTDP-D-desosamine biosynthesis: 1, 1
- dTDP-L-mycarose biosynthesis: 1, 1
- dTDP-6-deoxy-alpha-D-allose biosynthesis: 1, 1
- dTDP-alpha-D-mycaminose biosynthesis: 1, 1
- dTDP-3-acetamido-3,6-dideoxy-alpha-D-glucose biosynthesis: 1, 1
- dTDP-N-acetylviosamine biosynthesis: 1, 1
- dTDP-D-beta-fucofuranose biosynthesis: 1, 1
- dTDP-L-rhamnose biosynthesis II: 1, 1
- dTDP-3-acetamido-alpha-D-fucose biosynthesis: 1, 1
- formate oxidation to CO2: 1, 1
- oxalate degradation III: 1, 1
- (Kdo)2-lipid A biosynthesis I: 1, 1
- superpathway of (Kdo)2-lipid A biosynthesis: 1, 1
- ethylbenzene degradation (anaerobic): 1, 2
- D-cycloserine biosynthesis: 1, 1
- seleno-amino acid biosynthesis: 1, 1
- glycine biosynthesis II: 1, 1
- 4-hydroxymandelate degradation: 1, 2
- taurine degradation IV: 1, 2
- mithramycin biosynthesis: 1, 1
- guanylyl molybdenum cofactor biosynthesis: 1, 1
- CDP-4-dehydro-3,6-dideoxy-D-glucose biosynthesis: 1, 2
- adenosine deoxyribonucleotides de novo biosynthesis: 1, 1
- adenosine deoxyribonucleotides de novo biosynthesis II: 1, 1
- protein O-glycosylation (bacterial): 1, 1
- ammonia assimilation cycle I: 1, 2
- L-glutamate biosynthesis IV: 1, 2
- ketogluconate metabolism: 1, 2
- UDP-yelosamine biosynthesis: 1, 1
- UDP-N-acetyl-alpha-D-fucosamine biosynthesis: 1, 1
- UDP-N,N'-diacetylbacillosamine biosynthesis: 1, 1
- UDP-N-acetyl-alpha-D-quinovosamine biosynthesis: 1, 1
- L-lactaldehyde degradation (aerobic): 1, 1
- glycocholate metabolism (bacteria): 1, 1
- L-cysteine degradation II: 1, 3
- sulfoquinovosyl diacylglycerol biosynthesis: 1, 1
- cardiolipin biosynthesis II: 1, 1
- phosphatidylglycerol biosynthesis I (plastidic): 1, 1
- phosphatidylglycerol biosynthesis II (non-plastidic): 1, 1
- phospholipid remodeling (phosphatidylethanolamine, yeast): 1, 1
- sulfolactate degradation I: 1, 1
- pyrimidine deoxyribonucleosides salvage: 1, 1
- tunicamycin biosynthesis: 1, 1
- acetate formation from acetyl-CoA III (succinate): 1, 1
- polyhydroxydecanoate biosynthesis: 1, 1
- suberin monomers biosynthesis: 1, 1
- ferulate degradation: 1, 1
- cis-zeatin biosynthesis: 1, 1
- furfural degradation: 1, 1
- fatty acid beta-oxidation III (unsaturated, odd number): 1, 1
- naphthalene degradation (aerobic): 1, 1
- preQ0 biosynthesis: 1, 1
- NAD/NADP-NADH/NADPH cytosolic interconversion (yeast): 1, 1
- (R)-cysteate degradation: 1, 1
- L-arginine degradation II (AST pathway): 1, 2
- GDP-D-glycero-alpha-D-manno-heptose biosynthesis: 1, 1
- Lipid A-core biosynthesis: 1, 1
- methanofuran biosynthesis: 1, 1
- detoxification of reactive carbonyls in chloroplasts: 1, 2
- methylglyoxal degradation III: 1, 2
- rutin degradation: 1, 1
- uracil degradation III: 1, 3
- PRPP biosynthesis I: 1, 1
- glutathione biosynthesis: 1, 1
- acetaldehyde biosynthesis I: 1, 1
- pyruvate fermentation to ethanol III: 1, 1
- pyruvate fermentation to ethanol II: 1, 1
- pyruvate fermentation to ethanol I: 1, 1
- ethanol degradation I: 1, 1
- urea degradation II: 1, 3
- glutathione-glutaredoxin redox reactions: 1, 1
- glutathione-peroxide redox reactions: 1, 1
- indole-3-acetate degradation: 1, 1
- anthranilate degradation I (aerobic): 1, 1
- 2-nitrobenzoate degradation II: 1, 1
- salidroside biosynthesis: 1, 1
- glucose degradation (oxidative): 1, 1
- beta-(1,4)-mannan degradation: 1, 2
- L-ascorbate biosynthesis I (L-galactose pathway): 1, 2
- beta-1,4-D-mannosyl-N-acetyl-D-glucosamine degradation: 1, 2
- salinosporamide A biosynthesis: 1, 1
- L-tyrosine biosynthesis III: 1, 1
- L-phenylalanine biosynthesis II: 1, 1